A KEGG organism pathway
Organism: Streptomyces tubercidicus (Prokaryotes > Bacteria > Actinomycetota > Streptomyces)
Derived from the reference map by orthology, which does not show that the pathway is active here.

[Reaction sequence 1]
Step 1: Sulfate => Adenylyl sulfate. ATP + Sulfate <=> Diphosphate + Adenylyl sulfate (R00529, EC 2.7.7.4). Catalysed by sulfate adenylyltransferase subunit 1: STRTU_001471; sulfate adenylyltransferase subunit 2: cysD (STRTU_001470).
Step 2: Adenylyl sulfate => 3'-Phosphoadenylyl sulfate. ATP + Adenylyl sulfate <=> ADP + 3'-Phosphoadenylyl sulfate (R00509, EC 2.7.1.25). Catalysed by adenylylsulfate kinase: cysC (STRTU_001469).
Step 3: 3'-Phosphoadenylyl sulfate => Sulfite. Thioredoxin + 3'-Phosphoadenylyl sulfate <=> Thioredoxin disulfide + Sulfite + Adenosine 3',5'-bisphosphate (R02021, EC 1.8.4.8). Catalysed by phosphoadenosine phosphosulfate reductase: STRTU_001468.
Step 4: Sulfite => Hydrogen sulfide. Hydrogen sulfide + 3 NADP+ + 3 H2O <=> Sulfite + 3 NADPH + 3 H+ (R00858, EC 1.8.1.2). Catalysed by sulfite reductase (NADPH) flavoprotein alpha-component: STRTU_006226. Alternatively: Hydrogen sulfide + 6 Oxidized ferredoxin + 3 H2O <=> Sulfite + 6 Reduced ferredoxin + 6 H+ (R00859, EC 1.8.7.1). Catalysed by sulfite reductase (ferredoxin): STRTU_001466.

[Further reactions]
Hydrogen sulfide => L-Cysteine. O-Acetyl-L-serine + Hydrogen sulfide <=> L-Cysteine + Acetate (R00897, EC 2.5.1.47). Catalysed by cysteine synthase: STRTU_006130.

Name of this pathway: Sulfur cycle - Streptomyces tubercidicus
KEGG pathway stud01320
Class: Pathway map

[Modules complete in this genome]
Assimilatory sulfate reduction, sulfate => H2S (M00176)
